A KEGG organism pathway
Organism: Arachis duranensis (Eukaryotes > Plants > Eudicots > Pea family)
The steps and any description are KEGG's general ones. This genome's genes are matched to them by orthology.
Only part of this genome's gene assignments is listed here. (part 4 of 12)

## Reaction sequence 29
6) Shikimate 3-phosphate <=> 5-O-(1-Carboxyvinyl)-3-phosphoshikimate. Phosphoenolpyruvate + Shikimate 3-phosphate <=> Orthophosphate + 5-O-(1-Carboxyvinyl)-3-phosphoshikimate (R03460, EC 2.5.1.19). Catalysed by 3-phosphoshikimate 1-carboxyvinyltransferase: 107475513.
7) 5-O-(1-Carboxyvinyl)-3-phosphoshikimate <=> Chorismate. 5-O-(1-Carboxyvinyl)-3-phosphoshikimate <=> Chorismate + Orthophosphate (R01714, EC 4.2.3.5). Catalysed by chorismate synthase: 107467921, 107492342.

## Reaction sequence 30 (genes listed for only part of it)
1) Campesterol <=> 22alpha-Hydroxy-campesterol. Campesterol + Oxygen + [Reduced NADPH---hemoprotein reductase] <=> 22alpha-Hydroxy-campesterol + [Oxidized NADPH---hemoprotein reductase] + H2O (R07445, EC 1.14.14.178). Catalysed by steroid 22S-hydroxylase: 107487855.
2) 22alpha-Hydroxy-campesterol <=> (22S)-22-Hydroxycampest-4-en-3-one. 22alpha-Hydroxy-campesterol + [Reduced NADPH---hemoprotein reductase] + Oxygen <=> (22S)-22-Hydroxycampest-4-en-3-one + [Oxidized NADPH---hemoprotein reductase] + 2 H2O (R07446, EC 1.14.19.79). Catalysed by 3beta,22alpha-dihydroxysteroid 3-dehydrogenase: 107457722, 107469471, 107469499.
3) (22S)-22-Hydroxycampest-4-en-3-one <=> 22alpha-Hydroxy-5alpha-campestan-3-one. (22S)-22-Hydroxycampest-4-en-3-one + NADPH + H+ <=> 22alpha-Hydroxy-5alpha-campestan-3-one + NADP+ (R07447, EC 1.3.1.22). Catalysed by steroid 5-alpha-reductase: 107484826.
4) 22alpha-Hydroxy-5alpha-campestan-3-one <=> 3-Dehydro-6-deoxoteasterone. 22alpha-Hydroxy-5alpha-campestan-3-one + [Reduced NADPH---hemoprotein reductase] + Oxygen <=> 3-Dehydro-6-deoxoteasterone + [Oxidized NADPH---hemoprotein reductase] + H2O (R07791, EC 1.14.14.147). Catalysed by 3-epi-6-deoxocathasterone 23-monooxygenase: 107488015; 3-epi-6-deoxocathasterone 23-monooxygenase: 107461434, 107464245.
5) 3-Dehydro-6-deoxoteasterone <=> 6-Deoxotyphasterol. Reaction R07473.
6) 6-Deoxotyphasterol <=> 6-Deoxocastasterone. 6-Deoxotyphasterol + NADPH + H+ + Oxygen <=> 6-Deoxocastasterone + NADP+ + H2O (R07474, EC 1.14.-.-). Catalysed by typhasterol/6-deoxotyphasterol 2alpha-hydroxylase: 107464866.
7) 6-Deoxocastasterone <=> 6alpha-Hydroxycastasterone. 6-Deoxocastasterone + Oxygen + [Reduced NADPH---hemoprotein reductase] <=> 6alpha-Hydroxycastasterone + H2O + [Oxidized NADPH---hemoprotein reductase] (R07450, EC 1.14.14.179). Catalysed by brassinosteroid 6-oxygenase: 107471377, 107486576.
8) 6alpha-Hydroxycastasterone <=> Castasterone. 6alpha-Hydroxycastasterone + Oxygen + [Reduced NADPH---hemoprotein reductase] <=> Castasterone + 2 H2O + [Oxidized NADPH---hemoprotein reductase] (R07451, EC 1.14.14.179). Catalysed by brassinosteroid 6-oxygenase: 107471377, 107486576.

## Reaction sequence 31
1) Acetyl-CoA <=> Acetoacetyl-CoA. Reaction R00238 (107466024, 107484423, 107496137, 107474314, 107474842, 107474927), as in step 28 of reaction sequence 2.
2) Acetoacetyl-CoA + Acetyl-CoA <=> (S)-3-Hydroxy-3-methylglutaryl-CoA. (S)-3-Hydroxy-3-methylglutaryl-CoA + CoA <=> Acetyl-CoA + H2O + Acetoacetyl-CoA (R01978, EC 2.3.3.10). Catalysed by hydroxymethylglutaryl-CoA synthase: 107488093, 107488456, 107491223.
3) (S)-3-Hydroxy-3-methylglutaryl-CoA <=> (R)-Mevalonate. (R)-Mevalonate + CoA + 2 NADP+ <=> (S)-3-Hydroxy-3-methylglutaryl-CoA + 2 NADPH + 2 H+ (R02082, EC 1.1.1.34). Catalysed by hydroxymethylglutaryl-CoA reductase (NADPH): 107475678, 107487384, 107496702, 127743928.
4) (R)-Mevalonate <=> (R)-5-Phosphomevalonate. ATP + (R)-Mevalonate <=> ADP + (R)-5-Phosphomevalonate (R02245, EC 2.7.1.36). Catalysed by mevalonate kinase: 107495366.
5) (R)-5-Phosphomevalonate <=> (R)-5-Diphosphomevalonate. ATP + (R)-5-Phosphomevalonate <=> ADP + (R)-5-Diphosphomevalonate (R03245, EC 2.7.4.2). Catalysed by phosphomevalonate kinase: 107460490, 107465774.
6) (R)-5-Diphosphomevalonate <=> Isopentenyl diphosphate. ATP + (R)-5-Diphosphomevalonate <=> ADP + Orthophosphate + Isopentenyl diphosphate + CO2 (R01121, EC 4.1.1.33). Catalysed by diphosphomevalonate decarboxylase: 107467427.
7) Isopentenyl diphosphate <=> Dimethylallyl diphosphate. Reaction R01123 (107485966), as in step 8 of reaction sequence 23.

## Reaction sequence 32
1) Chorismate <=> Anthranilate. Chorismate + Ammonia <=> Anthranilate + Pyruvate + H2O (R00985, EC 4.1.3.27). Catalysed by anthranilate synthase component I: 107467355, 107469512; anthranilate synthase component II: 107482046. Alternatively: Chorismate + L-Glutamine <=> Anthranilate + Pyruvate + L-Glutamate (R00986, EC 4.1.3.27). Catalysed by anthranilate synthase component I: 107467355, 107469512; anthranilate synthase component II: 107482046.
2) Anthranilate <=> N-(5-Phospho-D-ribosyl)anthranilate. N-(5-Phospho-D-ribosyl)anthranilate + Diphosphate <=> Anthranilate + 5-Phospho-alpha-D-ribose 1-diphosphate (R01073, EC 2.4.2.18). Catalysed by anthranilate phosphoribosyltransferase: 107463509.
3) N-(5-Phospho-D-ribosyl)anthranilate <=> 1-(2-Carboxyphenylamino)-1-deoxy-D-ribulose 5-phosphate (R03509, EC 5.3.1.24). Catalysed by phosphoribosylanthranilate isomerase: 107469449.
4) 1-(2-Carboxyphenylamino)-1-deoxy-D-ribulose 5-phosphate <=> Indoleglycerol phosphate. 1-(2-Carboxyphenylamino)-1-deoxy-D-ribulose 5-phosphate <=> Indoleglycerol phosphate + CO2 + H2O (R03508, EC 4.1.1.48). Catalysed by indole-3-glycerol phosphate synthase: 107475418, 107496948.
5) Indoleglycerol phosphate <=> L-Tryptophan. L-Serine + Indoleglycerol phosphate <=> L-Tryptophan + D-Glyceraldehyde 3-phosphate + H2O (R02722, EC 4.2.1.20). Catalysed by tryptophan synthase alpha chain: 107493160; tryptophan synthase beta chain: 107477556, 107479542, 107488637, 127741489; tryptophan synthase beta chain: 107471471.

## Reaction sequence 33
1) L-Glutamate <=> N-Acetyl-L-glutamate. Acetyl-CoA + L-Glutamate <=> CoA + N-Acetyl-L-glutamate (R00259, EC 2.3.1.1). Catalysed by glutamate N-acetyltransferase / amino-acid N-acetyltransferase: 107474037; amino-acid N-acetyltransferase: 107487646.
2) N-Acetyl-L-glutamate <=> N-Acetyl-L-glutamate 5-phosphate. ATP + N-Acetyl-L-glutamate <=> ADP + N-Acetyl-L-glutamate 5-phosphate (R02649, EC 2.7.2.8). Catalysed by acetylglutamate kinase: 107462966.
3) N-Acetyl-L-glutamate 5-phosphate <=> N-Acetyl-L-glutamate 5-semialdehyde. N-Acetyl-L-glutamate 5-semialdehyde + Orthophosphate + NADP+ <=> N-Acetyl-L-glutamate 5-phosphate + NADPH + H+ (R03443, EC 1.2.1.38). Catalysed by N-acetyl-gamma-glutamyl-phosphate reductase: 107470065.
4) N-Acetyl-L-glutamate 5-semialdehyde <=> N-Acetylornithine. N-Acetylornithine + 2-Oxoglutarate <=> N-Acetyl-L-glutamate 5-semialdehyde + L-Glutamate (R02283, EC 2.6.1.11). Catalysed by acetylornithine aminotransferase: 107464472.
5) N-Acetylornithine <=> L-Ornithine. N-Acetylornithine + H2O <=> Acetate + L-Ornithine (R00669, EC 3.5.1.14, 3.5.1.16). Catalysed by acetylornithine deacetylase: 107473856, 107487591; aminoacylase: 107470122, 107485079. Alternatively: N-Acetylornithine + L-Glutamate <=> L-Ornithine + N-Acetyl-L-glutamate (R02282, EC 2.3.1.35). Catalysed by glutamate N-acetyltransferase / amino-acid N-acetyltransferase: 107474037.

## Reaction sequence 34
1) Uracil <=> 5,6-Dihydrouracil. 5,6-Dihydrouracil + NADP+ <=> Uracil + NADPH + H+ (R00978, EC 1.3.1.2). Catalysed by dihydropyrimidine dehydrogenase (NADP+): 107490600.
2) 5,6-Dihydrouracil <=> 3-Ureidopropionate. 5,6-Dihydrouracil + H2O <=> 3-Ureidopropionate (R02269, EC 3.5.2.2). Catalysed by dihydropyrimidinase: 107496605.
3) 3-Ureidopropionate <=> beta-Alanine. 3-Ureidopropionate + H2O <=> beta-Alanine + CO2 + Ammonia (R00905, EC 3.5.1.6). Catalysed by beta-ureidopropionase: 107480479.
4) New starting compound: Thymine <=> (R)-5,6-Dihydrothymine. (R)-5,6-Dihydrothymine + NADP+ <=> Thymine + NADPH + H+ (R01415, EC 1.3.1.2). Catalysed by dihydropyrimidine dehydrogenase (NADP+): 107490600.
5) (R)-5,6-Dihydrothymine <=> (R)-3-Ureidoisobutyrate. (R)-5,6-Dihydrothymine + H2O <=> (R)-3-Ureidoisobutyrate (R03055, EC 3.5.2.2). Catalysed by dihydropyrimidinase: 107496605.
6) (R)-3-Ureidoisobutyrate <=> (R)-3-Amino-2-methylpropanoate. (R)-3-Ureidoisobutyrate + H2O <=> (R)-3-Amino-2-methylpropanoate + CO2 + Ammonia (R04666, EC 3.5.1.6). Catalysed by beta-ureidopropionase: 107480479.

## Reaction sequence 35
1) Acetyl-CoA + Oxaloacetate <=> Citrate. Reaction R00351 (107458850, 107477593, 107496452, 127743918), as in step 1 of reaction sequence 8.
2) Citrate <=> cis-Aconitate. Reaction R01325 (107462018, 107477734, 107487446, 127744074), as in step 2 of reaction sequence 8.
3) cis-Aconitate <=> Isocitrate. Reaction R01900 (107462018, 107477734, 107487446, 127744074), as in step 2 of reaction sequence 8.
4) Isocitrate <=> Glyoxylate. Isocitrate <=> Succinate + Glyoxylate (R00479, EC 4.1.3.1). Catalysed by isocitrate/methylisocitrate lyase: 107477745.
5) Acetyl-CoA + Glyoxylate <=> (S)-Malate. (S)-Malate + CoA <=> Acetyl-CoA + H2O + Glyoxylate (R00472, EC 2.3.3.9). Catalysed by malate synthase: 107489605.
6) (S)-Malate <=> Oxaloacetate. Reaction R00342 (107466182, 107466183, 107473168, 107468023, 107468336, 107478388, 107480540, 107487600), as in step 10 of reaction sequence 8.

## Reaction sequence 36
1) L-Aspartate <=> 4-Phospho-L-aspartate. Reaction R00480 (107494643, 107482303), as in step 1 of reaction sequence 24.
2) 4-Phospho-L-aspartate <=> L-Aspartate 4-semialdehyde. Reaction R02291 (107481439), as in step 2 of reaction sequence 24.
3) L-Aspartate 4-semialdehyde <=> L-Homoserine. L-Homoserine + NAD+ <=> L-Aspartate 4-semialdehyde + NADH + H+ (R01773, EC 1.1.1.3). Catalysed by bifunctional aspartokinase / homoserine dehydrogenase 1: 107482303. Alternatively: L-Homoserine + NADP+ <=> L-Aspartate 4-semialdehyde + NADPH + H+ (R01775, EC 1.1.1.3). Catalysed by bifunctional aspartokinase / homoserine dehydrogenase 1: 107482303.
4) L-Homoserine <=> O-Phospho-L-homoserine. ATP + L-Homoserine <=> ADP + O-Phospho-L-homoserine (R01771, EC 2.7.1.39). Catalysed by homoserine kinase: 107474617.
5) O-Phospho-L-homoserine <=> L-Threonine. O-Phospho-L-homoserine + H2O <=> L-Threonine + Orthophosphate (R01466, EC 4.2.3.1). Catalysed by threonine synthase: 107461476, 107496997.

## Reaction sequence 37
1) Phosphoenolpyruvate <=> Oxaloacetate. Orthophosphate + Oxaloacetate <=> H2O + Phosphoenolpyruvate + CO2 (R00345, EC 4.1.1.31). Catalysed by phosphoenolpyruvate carboxylase: 107462399, 107468012, 107478041, 107478413, 107491025.
2) Oxaloacetate <=> L-Aspartate. L-Aspartate + 2-Oxoglutarate <=> Oxaloacetate + L-Glutamate (R00355, EC 2.6.1.1). Catalysed by aspartate aminotransferase, chloroplastic: 107495431; aspartate aminotransferase, cytoplasmic: 107470766; aspartate aminotransferase, mitochondrial: 107475439, 107478019.
3) L-Aspartate <=> Oxaloacetate. Reaction R00355 (107495431, 107470766, 107475439, 107478019), as in step 2 of reaction sequence 37.
4) Oxaloacetate <=> (S)-Malate. Reaction R00342 (107466182, 107466183, 107473168, 107468023, 107468336, 107478388, 107480540, 107487600), as in step 10 of reaction sequence 8.
5) (S)-Malate <=> Pyruvate. (S)-Malate + NAD+ <=> Pyruvate + CO2 + NADH + H+ (R00214, EC 1.1.1.39). Catalysed by malate dehydrogenase (decarboxylating): 107463422, 107472570, 107473149, 107485621.
6) Pyruvate <=> L-Alanine. L-Alanine + 2-Oxoglutarate <=> Pyruvate + L-Glutamate (R00258, EC 2.6.1.2). Catalysed by alanine transaminase: 107473212; glutamate--glyoxylate aminotransferase: 107488817.
7) L-Alanine <=> Pyruvate. Reaction R00258 (107473212, 107488817), as in step 6 of reaction sequence 37.
8) Pyruvate <=> Phosphoenolpyruvate. ATP + Pyruvate + Orthophosphate <=> AMP + Phosphoenolpyruvate + Diphosphate (R00206, EC 2.7.9.1). Catalysed by pyruvate, orthophosphate dikinase: 107465035, 107465112.

## Reaction sequence 38
1) UDP <=> dUDP. Reaction R02018 (107480342, 107465192, 107494798), as in step 7 of reaction sequence 25.
2) dUDP <=> dUTP. Reaction R02331 (107464478, 107479769, 107488327, 107490977), as in step 8 of reaction sequence 25.
3) dUTP <=> dUMP. dUTP + H2O <=> dUMP + Diphosphate (R02100, EC 3.6.1.23). Catalysed by dUTP diphosphatase: 107458078, 107468812.
4) dUMP <=> dTMP. dUMP + 5,10-Methylenetetrahydrofolate <=> Dihydrofolate + dTMP (R02101, EC 2.1.1.45). Catalysed by dihydrofolate reductase / thymidylate synthase: 107460028, 107471889, 107476648.
5) dTMP <=> dTDP. ATP + dTMP <=> ADP + dTDP (R02094, EC 2.7.4.9). Catalysed by dTMP kinase: 107462588, 107475005.
6) dTDP <=> dTTP. ATP + dTDP <=> ADP + dTTP (R02093, EC 2.7.4.6). Catalysed by nucleoside-diphosphate kinase: 107464478, 107479769, 107488327, 107490977.

## Reaction sequence 39 (genes listed for only part of it)
1) Glycine + NAD+ <=> ADP-5-ethyl-4-methylthiazole-2-carboxylate. NAD+ + Glycine + [Protein]-L-cysteine <=> ADP-5-ethyl-4-methylthiazole-2-carboxylate + Nicotinamide + [Protein]-dehydroalanine + 3 H2O (R10685, EC 2.4.2.60). Catalysed by cysteine-dependent adenosine diphosphate thiazole synthase: 107477997, 107488645.
2) ADP-5-ethyl-4-methylthiazole-2-carboxylate <=> 2-(2-Carboxy-4-methylthiazol-5-yl)ethyl phosphate. Reaction R10711.
3) New starting compound: Aminoimidazole ribotide <=> 4-Amino-2-methyl-5-(phosphooxymethyl)pyrimidine. Aminoimidazole ribotide + S-Adenosyl-L-methionine <=> 4-Amino-2-methyl-5-(phosphooxymethyl)pyrimidine + 5'-Deoxyadenosine + L-Methionine + Formate + CO (R03472, EC 4.1.99.17). Catalysed by phosphomethylpyrimidine synthase: 107493286.
4) 4-Amino-2-methyl-5-(phosphooxymethyl)pyrimidine <=> 4-Amino-5-hydroxymethyl-2-methylpyrimidine diphosphate. ATP + 4-Amino-2-methyl-5-(phosphooxymethyl)pyrimidine <=> ADP + 4-Amino-5-hydroxymethyl-2-methylpyrimidine diphosphate (R04509, EC 2.7.4.7). Catalysed by hydroxymethylpyrimidine kinase / phosphomethylpyrimidine kinase / thiamine-phosphate diphosphorylase: 107482764.
5) 4-Amino-5-hydroxymethyl-2-methylpyrimidine diphosphate + 2-(2-Carboxy-4-methylthiazol-5-yl)ethyl phosphate <=> Thiamin monophosphate. 4-Amino-5-hydroxymethyl-2-methylpyrimidine diphosphate + 2-(2-Carboxy-4-methylthiazol-5-yl)ethyl phosphate <=> Thiamin monophosphate + Diphosphate + CO2 (R10712, EC 2.5.1.3). Catalysed by hydroxymethylpyrimidine kinase / phosphomethylpyrimidine kinase / thiamine-phosphate diphosphorylase: 107482764.
6) Thiamin monophosphate <=> Thiamine. Thiamin monophosphate + H2O <=> Thiamine + Orthophosphate (R02135, EC 3.1.3.100). Catalysed by ribosome biogenesis GTPase / thiamine phosphate phosphatase: 107468887; thiamine phosphate phosphatase / amino-HMP aminohydrolase: 107465608.
7) Thiamine <=> Thiamin diphosphate. ATP + Thiamine <=> AMP + Thiamin diphosphate (R00619, EC 2.7.6.2). Catalysed by thiamine pyrophosphokinase: 107475931, 107492489.

## Reaction sequence 40
1) IMP <=> Xanthosine 5'-phosphate. IMP + NAD+ + H2O <=> Xanthosine 5'-phosphate + NADH + H+ (R01130, EC 1.1.1.205). Catalysed by IMP dehydrogenase: 107475398, 107495356.
2) Xanthosine 5'-phosphate <=> GMP. ATP + Xanthosine 5'-phosphate + Ammonia <=> AMP + Diphosphate + GMP (R01230, EC 6.3.5.2). Catalysed by GMP synthase (glutamine-hydrolysing): 107479934. Alternatively: ATP + Xanthosine 5'-phosphate + L-Glutamine + H2O <=> AMP + Diphosphate + GMP + L-Glutamate (R01231, EC 6.3.5.2). Catalysed by GMP synthase (glutamine-hydrolysing): 107479934.
3) GMP <=> GDP. ATP + GMP <=> ADP + GDP (R00332, EC 2.7.4.8). Catalysed by guanylate kinase: 107482676, 107492943.
4) GDP <=> GTP. ATP + GDP <=> ADP + GTP (R00330, EC 2.7.4.6). Catalysed by nucleoside-diphosphate kinase: 107464478, 107479769, 107488327, 107490977.

## Reaction sequence 41
1) UMP <=> UDP. ATP + UMP <=> ADP + UDP (R00158, EC 2.7.4.14, 2.7.4.22). Catalysed by uridylate kinase: 107480273; UMP-CMP kinase: 107472543, 107477568, 107494978.
2) UDP <=> UTP. ATP + UDP <=> ADP + UTP (R00156, EC 2.7.4.6). Catalysed by nucleoside-diphosphate kinase: 107464478, 107479769, 107488327, 107490977.
3) UTP <=> CTP. ATP + UTP + Ammonia <=> ADP + Orthophosphate + CTP (R00571, EC 6.3.4.2). Catalysed by CTP synthase: 107458916, 107464867, 107476820, 127743927. Alternatively: ATP + UTP + L-Glutamine + H2O <=> ADP + Orthophosphate + CTP + L-Glutamate (R00573, EC 6.3.4.2). Catalysed by CTP synthase: 107458916, 107464867, 107476820, 127743927.
4) CTP <=> CDP. ATP + CDP <=> ADP + CTP (R00570, EC 2.7.4.6). Catalysed by nucleoside-diphosphate kinase: 107464478, 107479769, 107488327, 107490977.

## Reaction sequence 42
1) L-Phenylalanine <=> trans-Cinnamate. Reaction R00697 (107461690, 107467923, 107476298, 107493496, 107496075), as in step 1 of reaction sequence 7.
2) trans-Cinnamate <=> 4-Coumarate. Reaction R02253 (107458104, 107467573, 107474042), as in step 2 of reaction sequence 7.
3) 4-Coumarate <=> p-Coumaroyl-CoA. Reaction R01616 (107459975, 107459985, 107461745, 107463606, 107471588, 107476481, 107477352, 107477353, 107477420, 107482502, 107487138, 107488461), as in step 4 of reaction sequence 7.
4) p-Coumaroyl-CoA <=> Naringenin chalcone. p-Coumaroyl-CoA + 3 Malonyl-CoA <=> Naringenin chalcone + 4 CoA + 3 CO2 (R01613, EC 2.3.1.74). Catalysed by chalcone synthase: 107466501, 107477342, 107482389, 107483282, 107483283, 107483284, 107483286, 107483290, 107483324, 107483325, 107483326, 107483328, 107483331, 107483332, 107483333, 107483335, 107483336, 107483337, 107483339, 107483344, 107488455, 107488457, 107494609, 127746490.
5) Naringenin chalcone <=> Naringenin. Naringenin <=> Naringenin chalcone (R02446, EC 5.5.1.6). Catalysed by chalcone isomerase: 107467625, 107467674, 107467675, 107470197.

## Reaction sequence 43
1) L-Tyrosine <=> 3-(4-Hydroxyphenyl)pyruvate. L-Tyrosine + 2-Oxoglutarate <=> 3-(4-Hydroxyphenyl)pyruvate + L-Glutamate (R00734, EC 2.6.1.1, 2.6.1.5, 2.6.1.9). Catalysed by aspartate aminotransferase, chloroplastic: 107495431; tyrosine aminotransferase: 107462233, 107463070, 107478096, 107478521; histidinol-phosphate aminotransferase: 107495625; aspartate aminotransferase, cytoplasmic: 107470766; aspartate aminotransferase, mitochondrial: 107475439, 107478019; bifunctional aspartate aminotransferase and glutamate/aspartate-prephenate aminotransferase: 107469242, 107480382.
2) 3-(4-Hydroxyphenyl)pyruvate <=> Homogentisate. 3-(4-Hydroxyphenyl)pyruvate + Oxygen <=> Homogentisate + CO2 (R02521, EC 1.13.11.27). Catalysed by 4-hydroxyphenylpyruvate dioxygenase: 107496421, 110272400.
3) Homogentisate <=> 4-Maleylacetoacetate. Homogentisate + Oxygen <=> 4-Maleylacetoacetate (R02519, EC 1.13.11.5). Catalysed by homogentisate 1,2-dioxygenase: 107478439.
4) 4-Maleylacetoacetate <=> 4-Fumarylacetoacetate (R03181, EC 5.2.1.2). Catalysed by maleylacetoacetate isomerase: 107465617, 107465739, 107466961, 107474691, 107475547, 110281503.
5) 4-Fumarylacetoacetate <=> Acetoacetate + Fumarate. Acetoacetate + Fumarate <=> 4-Fumarylacetoacetate + H2O (R01364, EC 3.7.1.2). Catalysed by fumarylacetoacetase: 107482939.

## Reaction sequence 44
1) L-Aspartate <=> Iminoaspartate. L-Aspartate + Oxygen <=> Iminoaspartate + Hydrogen peroxide (R00481, EC 1.4.3.16). Catalysed by L-aspartate oxidase: 107490778.
2) Iminoaspartate <=> Quinolinate. Quinolinate + 2 H2O + Orthophosphate <=> Iminoaspartate + Glycerone phosphate (R04292, EC 2.5.1.72). Catalysed by quinolinate synthase: 107489364.
3) Quinolinate <=> Nicotinate D-ribonucleotide. Nicotinate D-ribonucleotide + Diphosphate + CO2 <=> Quinolinate + 5-Phospho-alpha-D-ribose 1-diphosphate (R03348, EC 2.4.2.19). Catalysed by nicotinate-nucleotide pyrophosphorylase (carboxylating): 107471951.
4) Nicotinate D-ribonucleotide <=> Deamino-NAD+. ATP + Nicotinate D-ribonucleotide <=> Diphosphate + Deamino-NAD+ (R03005, EC 2.7.7.1, 2.7.7.18). Catalysed by nicotinamide mononucleotide adenylyltransferase: 107496165.
5) Deamino-NAD+ <=> NAD+. ATP + Deamino-NAD+ + L-Glutamine + H2O <=> AMP + Diphosphate + NAD+ + L-Glutamate (R00257, EC 6.3.5.1). Catalysed by NAD+ synthase (glutamine-hydrolysing): 107484842.

## Reaction sequence 45
1) Pantothenate <=> D-4'-Phosphopantothenate. ATP + Pantothenate <=> ADP + D-4'-Phosphopantothenate (R03018, EC 2.7.1.33). Catalysed by type II pantothenate kinase: 107481328, 107491568.
2) D-4'-Phosphopantothenate <=> (R)-4'-Phosphopantothenoyl-L-cysteine. ATP + D-4'-Phosphopantothenate + L-Cysteine <=> AMP + Diphosphate + (R)-4'-Phosphopantothenoyl-L-cysteine (R04230, EC 6.3.2.51). Catalysed by phosphopantothenate---cysteine ligase (ATP): 107460811, 107473380.
3) (R)-4'-Phosphopantothenoyl-L-cysteine <=> Pantetheine 4'-phosphate. (R)-4'-Phosphopantothenoyl-L-cysteine <=> Pantetheine 4'-phosphate + CO2 (R03269, EC 4.1.1.36). Catalysed by phosphopantothenoylcysteine decarboxylase: 107458482, 107485459, 107485462, 107490514, 107490515, 127747445.
4) Pantetheine 4'-phosphate <=> Dephospho-CoA. ATP + Pantetheine 4'-phosphate <=> Diphosphate + Dephospho-CoA (R03035, EC 2.7.7.3). Catalysed by pantetheine-phosphate adenylyltransferase: 107487971, 107494915.
5) Dephospho-CoA <=> CoA. ATP + Dephospho-CoA <=> ADP + CoA (R00130, EC 2.7.1.24). Catalysed by dephospho-CoA kinase: 107464615, 107492498.

## Reaction sequence 46
1) Pimeloyl-[acyl-carrier protein] <=> 8-Amino-7-oxononanoate. Pimeloyl-[acyl-carrier protein] + L-Alanine <=> 8-Amino-7-oxononanoate + Acyl-carrier protein + CO2 (R10124, EC 2.3.1.47). Catalysed by 8-amino-7-oxononanoate synthase: 107472020.
2) New starting compound: Pimeloyl-CoA <=> 8-Amino-7-oxononanoate. Pimeloyl-CoA + L-Alanine <=> 8-Amino-7-oxononanoate + CoA + CO2 (R03210, EC 2.3.1.47). Catalysed by 8-amino-7-oxononanoate synthase: 107472020.
3) 8-Amino-7-oxononanoate <=> 7,8-Diaminononanoate. S-Adenosyl-L-methionine + 8-Amino-7-oxononanoate <=> S-Adenosyl-4-methylthio-2-oxobutanoate + 7,8-Diaminononanoate (R03231, EC 2.6.1.62). Catalysed by bifunctional dethiobiotin synthetase / spermidine---8-amino-7-oxononanoate transaminase: 107459919.
4) 7,8-Diaminononanoate <=> Dethiobiotin. ATP + 7,8-Diaminononanoate + CO2 <=> ADP + Orthophosphate + Dethiobiotin (R03182, EC 6.3.3.3). Catalysed by bifunctional dethiobiotin synthetase / spermidine---8-amino-7-oxononanoate transaminase: 107459919.
5) Dethiobiotin <=> Biotin. Dethiobiotin + Sulfur donor + 2 S-Adenosyl-L-methionine + 2 e- + 2 H+ <=> Biotin + 2 L-Methionine + 2 5'-Deoxyadenosine (R01078, EC 2.8.1.6). Catalysed by biotin synthase: 107466544.

## Reaction sequence 47
1) Palmitoyl-CoA <=> 3-Dehydrosphinganine. Palmitoyl-CoA + L-Serine <=> 3-Dehydrosphinganine + CoA + CO2 (R01281, EC 2.3.1.50). Catalysed by serine palmitoyltransferase: 107461266, 107494706, 107495762.
2) 3-Dehydrosphinganine <=> Sphinganine. Sphinganine + NADP+ <=> 3-Dehydrosphinganine + NADPH + H+ (R02978, EC 1.1.1.102). Catalysed by 3-dehydrosphinganine reductase: 107468903, 107482639.
3) Sphinganine <=> Dihydroceramide. Acyl-CoA + Sphinganine <=> CoA + Dihydroceramide (R06517, EC 2.3.1.291). Catalysed by ceramide synthase: 107469738.
4) Dihydroceramide <=> N-Acylsphingosine. Dihydroceramide + 2 Ferrocytochrome b5 + Oxygen + 2 H+ <=> N-Acylsphingosine + 2 Ferricytochrome b5 + 2 H2O (R06519, EC 1.14.19.17). Catalysed by sphingolipid 4-desaturase/C4-monooxygenase: 107468729.
5) N-Acylsphingosine <=> Sphingosine. N-Acylsphingosine + H2O <=> Fatty acid + Sphingosine (R01494, EC 3.5.1.23). Catalysed by neutral ceramidase: 107464364, 107495378, 107496094.

## Reaction sequence 48
1) (Glc)3 (GlcNAc)2 (Man)9 (Asn)1 <=> (Glc)2 (GlcNAc)2 (Man)9 (Asn)1. H2O + G00009 <=> beta-D-Glucose + G00171 (R05979, EC 3.2.1.106). Catalysed by mannosyl-oligosaccharide glucosidase: 107482112.
2) (Glc)2 (GlcNAc)2 (Man)9 (Asn)1 <=> (Glc)1 (GlcNAc)2 (Man)9 (Asn)1. H2O + G00171 <=> D-Glucose + G00010 (R05980, EC 3.2.1.207). Catalysed by mannosyl-oligosaccharide alpha-1,3-glucosidase: 107463200.
3) (Glc)1 (GlcNAc)2 (Man)9 (Asn)1 <=> (GlcNAc)2 (Man)9 (Asn)1. H2O + G00010 <=> D-Glucose + G00011 (R05981, EC 3.2.1.207). Catalysed by mannosyl-oligosaccharide alpha-1,3-glucosidase: 107463200.
4) (GlcNAc)2 (Man)9 (Asn)1 <=> (GlcNAc)2 (Man)8 (Asn)1. H2O + G00011 <=> D-Mannose + G10694 (R06722, EC 3.2.1.209). Catalysed by endoplasmic reticulum Man9GlcNAc2 1,2-alpha-mannosidase: 107468140.
5) (GlcNAc)2 (Man)8 (Asn)1 <=> (GlcNAc)2 (Man)5 (Asn)1. G10694 + 3 H2O <=> G00012 + 3 D-Mannose (R12479, EC 3.2.1.113). Catalysed by mannosyl-oligosaccharide alpha-1,2-mannosidase: 107463696, 107496367.

## Reaction sequence 49
1) D-Glucose 1-phosphate <=> UDP-glucose. UTP + D-Glucose 1-phosphate <=> Diphosphate + UDP-glucose (R00289, EC 2.7.7.64, 2.7.7.9). Catalysed by UTP--glucose-1-phosphate uridylyltransferase: 107466531, 107481004; UDP-sugar pyrophosphorylase: 107460668; UTP---glucose-1-phosphate uridylyltransferase: 107469406.
2) UDP-glucose <=> Amylose. UDP-glucose + Amylose <=> UDP + Amylose (R00292, EC 2.4.1.242). Catalysed by granule-bound starch synthase: 107465914, 107473063.
3) From the substrate of step 1: D-Glucose 1-phosphate <=> ADP-glucose. ATP + D-Glucose 1-phosphate <=> Diphosphate + ADP-glucose (R00948, EC 2.7.7.27). Catalysed by glucose-1-phosphate adenylyltransferase: 107459053, 107460047, 107466839, 107476656, 107482636, 107492264, 107495991, 107496095.
4) ADP-glucose <=> Amylose. ADP-glucose + Amylose <=> ADP + Amylose (R02421, EC 2.4.1.21, 2.4.1.242). Catalysed by starch synthase: 107460496, 107467244, 107471180, 107481700, 107482611, 107486707, 107487213; granule-bound starch synthase: 107465914, 107473063.
5) Amylose <=> Starch (R02110, EC 2.4.1.18). Catalysed by 1,4-alpha-glucan branching enzyme: 107460223, 107468964, 107476327, 107493894.

## Reaction sequence 50
1) GTP <=> (8S)-3',8-Cyclo-7,8-dihydroguanosine 5'-triphosphate. GTP + S-Adenosyl-L-methionine + Reduced acceptor <=> (8S)-3',8-Cyclo-7,8-dihydroguanosine 5'-triphosphate + 5'-Deoxyadenosine + L-Methionine + Acceptor (R09394, EC 4.1.99.22). Catalysed by GTP 3',8-cyclase: 107483769, 107484554.
2) (8S)-3',8-Cyclo-7,8-dihydroguanosine 5'-triphosphate <=> Precursor Z. (8S)-3',8-Cyclo-7,8-dihydroguanosine 5'-triphosphate + H2O <=> Precursor Z + Diphosphate (R11372, EC 4.6.1.17). Catalysed by cyclic pyranopterin monophosphate synthase: 107467591.
3) Precursor Z <=> Molybdopterin. Precursor Z + 2 Thiocarboxy-[sulfur-carrier protein] <=> Molybdopterin + 2 Sulfur-carrier protein (R09395, EC 2.8.1.12). Catalysed by molybdopterin synthase catalytic subunit: 107463069.
4) Molybdopterin <=> Adenylated molybdopterin. ATP + Molybdopterin <=> Diphosphate + Adenylated molybdopterin (R09726, EC 2.7.7.75). Catalysed by gephyrin: 107496727.
5) Adenylated molybdopterin <=> Molybdoenzyme molybdenum cofactor. Adenylated molybdopterin + Molybdate <=> Molybdoenzyme molybdenum cofactor + AMP + H2O (R09735, EC 2.10.1.1). Catalysed by gephyrin: 107496727.

## Reaction sequence 51
1) Daidzein <=> Formononetin. Daidzein + S-Adenosyl-L-methionine <=> Formononetin + S-Adenosyl-L-homocysteine (R06564, EC 2.1.1.46, 2.1.1.212). Catalysed by 2,7,4'-trihydroxyisoflavanone 4'-O-methyltransferase / isoflavone 4'-O-methyltransferase: 107480758.
2) Formononetin <=> 2'-Hydroxyformononetin. Formononetin + [Reduced NADPH---hemoprotein reductase] + Oxygen <=> 2'-Hydroxyformononetin + [Oxidized NADPH---hemoprotein reductase] + H2O (R06560, EC 1.14.14.89, 1.14.14.90). Catalysed by isoflavone/4'-methoxyisoflavone 2'-hydroxylase: 107480513, 107482081, 107482401, 107483699, 107487681, 107487702, 107487703, 107487739.
3) 2'-Hydroxyformononetin <=> (-)-Vestitone. 2'-Hydroxyformononetin + NADPH + H+ <=> (-)-Vestitone + NADP+ (R06562, EC 1.3.1.45). Catalysed by 2'-hydroxyisoflavone reductase: 107487966.
4) (-)-Vestitone <=> 7,2'-Dihydroxy-4'-methoxy-isoflavanol. (-)-Vestitone + NADPH + H+ <=> 7,2'-Dihydroxy-4'-methoxy-isoflavanol + NADP+ (R07737, EC 1.1.1.348). Catalysed by vestitone reductase: 107472037, 107485391.
5) 7,2'-Dihydroxy-4'-methoxy-isoflavanol <=> Medicarpin. 7,2'-Dihydroxy-4'-methoxy-isoflavanol <=> Medicarpin + H2O (R07738, EC 4.2.1.139). Catalysed by pterocarpan synthase: 107492865.

## Reaction sequence 52
1) IMP <=> N6-(1,2-Dicarboxyethyl)-AMP. GTP + IMP + L-Aspartate <=> GDP + Orthophosphate + N6-(1,2-Dicarboxyethyl)-AMP (R01135, EC 6.3.4.4). Catalysed by adenylosuccinate synthase: 107459754, 107484998.
2) N6-(1,2-Dicarboxyethyl)-AMP <=> AMP. N6-(1,2-Dicarboxyethyl)-AMP <=> Fumarate + AMP (R01083, EC 4.3.2.2). Catalysed by adenylosuccinate lyase: 107457734, 107458881.
3) AMP <=> ADP. ATP + AMP <=> 2 ADP (R00127, EC 2.7.4.3). Catalysed by adenylate kinase: 107463615, 107474199, 107477582, 107478433, 107489662, 107493416, 107494855; adenylate kinase: 107458046, 107473651.
4) ADP <=> ATP. ATP + NDP <=> ADP + Nucleoside triphosphate (R00331, EC 2.7.4.6). Catalysed by nucleoside-diphosphate kinase: 107464478, 107479769, 107488327, 107490977.

## Reaction sequence 53
1) 9'-cis-Neoxanthin <=> Xanthoxin. 9'-cis-Neoxanthin + Oxygen <=> Xanthoxin + C25-Allenic-apo-aldehyde (R06952, EC 1.13.11.51). Catalysed by 9-cis-epoxycarotenoid dioxygenase: 107459843, 107482022, 107487371.
2) New starting compound: 9-cis-Violaxanthin <=> Xanthoxin. 9-cis-Violaxanthin + Oxygen <=> Xanthoxin + C25-Epoxy-apo-aldehyde (R06953, EC 1.13.11.51). Catalysed by 9-cis-epoxycarotenoid dioxygenase: 107459843, 107482022, 107487371.
3) Xanthoxin <=> Abscisic aldehyde. Xanthoxin + NAD+ <=> Abscisic aldehyde + NADH + H+ (R06954, EC 1.1.1.288). Catalysed by xanthoxin dehydrogenase: 107471843.
4) Abscisic aldehyde <=> Abscisate. Abscisic aldehyde + H2O + Oxygen <=> Abscisate + Hydrogen peroxide (R06957, EC 1.2.3.14). Catalysed by abscisic-aldehyde oxidase: 107496706, 107496716.

## Reaction sequence 54
1) Phosphoenolpyruvate <=> Oxaloacetate. Reaction R00345 (107462399, 107468012, 107478041, 107478413, 107491025), as in step 1 of reaction sequence 37.
2) Oxaloacetate <=> (S)-Malate. (S)-Malate + NADP+ <=> Oxaloacetate + NADPH + H+ (R00343, EC 1.1.1.82). Catalysed by malate dehydrogenase (NADP+): 107466651.
3) (S)-Malate <=> Pyruvate + CO2. (S)-Malate + NADP+ <=> Pyruvate + CO2 + NADPH + H+ (R00216, EC 1.1.1.40). Catalysed by malate dehydrogenase (oxaloacetate-decarboxylating)(NADP+): 107458968, 107461041, 107463866, 107478581, 107490315.
4) Pyruvate <=> Phosphoenolpyruvate. Reaction R00206 (107465035, 107465112), as in step 8 of reaction sequence 37.

## Reaction sequence 55
1) Glycine + Lipoylprotein <=> [Protein]-S8-aminomethyldihydrolipoyllysine + CO2 (R03425, EC 1.4.4.2). Catalysed by glycine cleavage system P protein (glycine dehydrogenase): 107495553.
2) [Protein]-S8-aminomethyldihydrolipoyllysine + Tetrahydrofolate <=> Dihydrolipoylprotein + 5,10-Methylenetetrahydrofolate + Ammonia (R04125, EC 2.1.2.10). Catalysed by glycine cleavage system T protein (aminomethyltransferase): 107482988.
3) Dihydrolipoylprotein <=> Lipoylprotein. Dihydrolipoylprotein + NAD+ <=> Lipoylprotein + NADH + H+ (R03815, EC 1.8.1.4). Catalysed by dihydrolipoyl dehydrogenase: 107462497, 107463020.
4) From the substrate of step 2: Glycine + Tetrahydrofolate <=> Ammonia + 5,10-Methylenetetrahydrofolate. Reaction R01221 (107495553, 107462497, 107463020, 107482988, 107484118, 107487579, 107487580), as in step 10 of reaction sequence 15.

## Reaction sequence 56
1) 3-Methyl-2-oxobutanoic acid + Acetyl-CoA <=> alpha-Isopropylmalate. alpha-Isopropylmalate + CoA <=> Acetyl-CoA + 3-Methyl-2-oxobutanoic acid + H2O (R01213, EC 2.3.3.13). Catalysed by 2-isopropylmalate synthase: 107467649, 107474596, 107474858.
2) alpha-Isopropylmalate => (2R,3S)-3-Isopropylmalate. alpha-Isopropylmalate <=> 2-Isopropylmaleate + H2O (R03968, EC 4.2.1.33). Catalysed by 3-isopropylmalate/(R)-2-methylmalate dehydratase large subunit: 107463555, 107466586; 3-isopropylmalate/(R)-2-methylmalate dehydratase small subunit: 107463797. Then: (2R,3S)-3-Isopropylmalate <=> 2-Isopropylmaleate + H2O (R04001, EC 4.2.1.33). Catalysed by 3-isopropylmalate/(R)-2-methylmalate dehydratase large subunit: 107463555, 107466586; 3-isopropylmalate/(R)-2-methylmalate dehydratase small subunit: 107463797.

Name of this pathway: Metabolic pathways - Arachis duranensis
KEGG pathway adu01100
